Citrate cycle (TCA cycle) in Dictyoglomus thermophilum (strain ATCC 35947 / DSM 3960 / H-6-12)
Subsystem of Path2Models BMID000000140912, a genome-scale metabolic model of Dictyoglomus thermophilum (strain ATCC 35947 / DSM 3960 / H-6-12). It holds 20 reactions and 26 genes.
The model assigns no subsystems; reactions are grouped by the KEGG pathway of their KEGG reaction, so a group may be only a fragment of its pathway. Arrows are two-way because the pipeline did not curate directions.

1. oxalosuccinate carboxy-lyase (2-oxoglutarate-forming) (MNXR5404_i), EC 1.1.1.41, 1.1.1.42, 4.1.1.-
   H(+) + oxalatosuccinate(3-) <=> CO(2) + 2-oxoglutarate  (intracellular)
   Genes: DICTH_1941 or MetaCyc_GHF9_1924_MONOMER
   KEGG R00268

2. 2-oxoglutarate:ferredoxin oxidoreductase (decarboxylating) (MNXR3972_i), EC 1.2.7.3
   2 H(+) + CO(2) + 2 reduced ferredoxin + succinyl-CoA(5-) <=> CoA + 2 oxidized ferredoxin + 2-oxoglutarate  (intracellular)
   Genes: DICTH_1570 or DICTH_1571 or DICTH_0388
   KEGG R01197

3. Isocitrate:NAD+ oxidoreductase (decarboxylating) (MNXR31728_i), EC 1.1.1.286, 1.1.1.41
   NAD(+) + isocitrate(3-) <=> NADH(2-) + CO(2) + 2-oxoglutarate  (intracellular)
   Genes: DICTH_1941
   KEGG R00709

4. R00621 (MNXR59171_i), EC 1.2.4.2
   2 H(+) + 2-oxoglutarate + Thiamine diphosphate <=> CO(2) + 3-Carboxy-1-hydroxypropyl-ThPP  (intracellular)
   Genes: DICTH_0388 or DICTH_1570 or DICTH_1571
   KEGG R00621

5. R03316 (MNXR59473_i), EC 1.2.4.2
   [Dihydrolipoyllysine-residue succinyltransferase] S-succinyldihydrolipoyllysine + Thiamine diphosphate <=> 3-Carboxy-1-hydroxypropyl-ThPP + Enzyme N6-(lipoyl)lysine  (intracellular)
   Genes: DICTH_0388 or DICTH_1570 or DICTH_1571
   KEGG R03316

6. enzyme N6-(dihydrolipoyl)lysine:NAD+ oxidoreductase (MNXR60456_i), EC 1.8.1.4
   H(+) + NADH(2-) + Enzyme N6-(lipoyl)lysine <=> dihydrolipoylprotein + NAD(+)  (intracellular)
   Genes: DICTH_0388 or DICTH_1570 or DICTH_1571 or DICTH_0301 or DICTH_0303 or DICTH_1983 or DICTH_1984 or DICTH_1985 or DICTH_1986
   KEGG R07618

7. acetyl-CoA:enzyme N6-(dihydrolipoyl)lysine S-acetyltransferase (MNXR15075_i), EC 2.3.1.12
   dihydrolipoylprotein + acetyl-CoA(4-) <=> CoA + [Dihydrolipoyllysine-residue acetyltransferase] S-acetyldihydrolipoyllysine  (intracellular)
   Genes: DICTH_0303 or DICTH_0388 or DICTH_1983 or DICTH_1984 or DICTH_1985 or DICTH_1986
   KEGG R02569

8. R03270 (MNXR59470_i), EC 1.2.4.1
   H(+) + [Dihydrolipoyllysine-residue acetyltransferase] S-acetyldihydrolipoyllysine + Thiamine diphosphate <=> 2-Hydroxyethyl-ThPP + Enzyme N6-(lipoyl)lysine  (intracellular)
   Genes: DICTH_0303 or DICTH_0388 or DICTH_1983 or DICTH_1984 or DICTH_1985 or DICTH_1986
   KEGG R03270

9. pyruvate:thiamin diphosphate acetaldehydetransferase (decarboxylating) (MNXR59103_i), EC 1.2.4.1, 2.2.1.6, 4.1.1.1
   H(+) + H(+) + pyruvate + Thiamine diphosphate <=> CO(2) + 2-Hydroxyethyl-ThPP  (intracellular)
   Genes: DICTH_1060 or DICTH_1061 or DICTH_0303 or DICTH_0388 or DICTH_1983 or DICTH_1984 or DICTH_1985 or DICTH_1986 or MetaCyc_GHF9_299_MONOMER or MetaCyc_GHF9_300_MONOMER
   KEGG R00014

10. pyruvate:ferredoxin 2-oxidoreductase (CoA-acetylating) (MNXR56605_i), EC 1.2.7.-, 1.2.7.1
   H(+) + CO(2) + reduced ferredoxin + acetyl-CoA(4-) <=> CoA + oxidized ferredoxin + pyruvate  (intracellular)
   Genes: DICTH_1983 or DICTH_1984 or DICTH_1985 or DICTH_1986 or DICTH_0303 or DICTH_0388 or MetaCyc_GHF9_1555_MONOMER or MetaCyc_GHF9_1965_MONOMER or MetaCyc_GHF9_1967_MONOMER
   KEGG R01196

11. ATP:oxaloacetate carboxy-lyase (transphosphorylating;phosphoenolpyruvate-forming) (MNXR4383_i), EC 4.1.1.49
   CO(2) + ADP + phosphoenolpyruvate <=> ATP + oxaloacetate  (intracellular)
   Genes: DICTH_0332
   KEGG R00341

12. GTP:oxaloacetate carboxy-lyase (adding GTP;phosphoenolpyruvate-forming) (MNXR55831_i), EC 4.1.1.32
   H(+) + oxaloacetate + GTP <=> CO(2) + GDP(2-) + phosphoenolpyruvate  (intracellular)
   Genes: DICTH_0332
   KEGG R00431

13. ITP:oxaloacetate carboxy-lyase (adding ITP; phosphoenolpyruvate-forming) (MNXR57656_i), EC 4.1.1.32, 4.1.1.49
   H(+) + CO(2) + phosphoenolpyruvate + IDP <=> ITP(3-) + oxaloacetate  (intracellular)
   Genes: DICTH_0332
   KEGG R00726

14. (S)-malate:NAD+ oxidoreductase (MNXR3464_i), EC 1.1.1.299, 1.1.1.37, 1.1.1.38
   H(+) + NADH(2-) + oxaloacetate <=> NAD(+) + (S)-malate  (intracellular)
   Genes: MetaCyc_GHF9_537_MONOMER
   KEGG R00342

15. (S)-malate hydro-lyase (fumarate-forming) (MNXR2338_i), EC 4.2.1.2
   H2O + fumarate(2-) <=> (S)-malate  (intracellular)
   Genes: DICTH_1225 or DICTH_1226 or MetaCyc_GHF9_1213_MONOMER or MetaCyc_GHF9_1214_MONOMER
   KEGG R01082

16. acetyl-CoA:oxaloacetate C-acetyltransferase (thioester-hydrolysing) (MNXR1298_i), EC 2.3.3.1, 2.3.3.3, 4.1.3.7
   H2O + acetyl-CoA(4-) + oxaloacetate <=> H(+) + CoA + citrate  (intracellular)
   KEGG R00351

17. citrate hydro-lyase (cis-aconitate-forming) (MNXR443_i), EC 4.2.1.3, 4.2.1.4
   H2O + cis-aconitate(3-) <=> citrate  (intracellular)
   Genes: MetaCyc_GHF9_1506_MONOMER
   KEGG R01325

18. succinyl-CoA:enzyme N6-(dihydrolipoyl)lysine S-succinyltransferase (MNXR15076_i), EC 2.3.1.61
   dihydrolipoylprotein + succinyl-CoA(5-) <=> CoA + [Dihydrolipoyllysine-residue succinyltransferase] S-succinyldihydrolipoyllysine  (intracellular)
   Genes: DICTH_0388 or DICTH_1570 or DICTH_1571
   KEGG R02570

19. Isocitrate:NADP+ oxidoreductase (MNXR35657_i), EC 1.1.1.42
   H(+) + oxalatosuccinate(3-) + NADPH <=> NADP(+) + isocitrate(3-)  (intracellular)
   Genes: DICTH_1941
   KEGG R01899

20. Succinate:ubiquinone oxidoreductase (MNXR35686_i), EC 1.3.5.1
   succinate(2-) + Ubiquinone <=> Ubiquinol + fumarate(2-)  (intracellular)
   Genes: DICTH_0324
   KEGG R02164

Genes: DICTH_0303, DICTH_0388, DICTH_1983, DICTH_1984, DICTH_1985, DICTH_1986, DICTH_1570, DICTH_1571, DICTH_0301, MetaCyc_GHF9_1555_MONOMER, MetaCyc_GHF9_1965_MONOMER, MetaCyc_GHF9_1967_MONOMER, DICTH_1941, MetaCyc_GHF9_1924_MONOMER, DICTH_1225, DICTH_1226, MetaCyc_GHF9_1213_MONOMER, MetaCyc_GHF9_1214_MONOMER, DICTH_1060, DICTH_1061, MetaCyc_GHF9_299_MONOMER, MetaCyc_GHF9_300_MONOMER, DICTH_0332, DICTH_0324, MetaCyc_GHF9_537_MONOMER, MetaCyc_GHF9_1506_MONOMER